Inositol phosphate metabolism in Campylobacter jejuni subsp. jejuni serotype O:2 (strain NCTC 11168)
Subsystem of Path2Models BMID000000141689, a genome-scale metabolic model of Campylobacter jejuni subsp. jejuni serotype O:2 (strain NCTC 11168). It holds 4 reactions and 2 genes.
The model assigns no subsystems; reactions are grouped by the KEGG pathway of their KEGG reaction, so a group may be only a fragment of its pathway. Arrows are two-way because the pipeline did not curate directions.

1. D-glyceraldehyde-3-phosphate aldose-ketose-isomerase (MNXR5115_i), EC 5.3.1.1
   glycerone phosphate ⇌ D-glyceraldehyde 3-phosphate  (intracellular)
   Genes: tpiA
   KEGG R01015

2. 1D-myo-Inositol 3-phosphate phosphohydrolase (MNXR3546_i), EC 3.1.3.25
   H2O + 1D-myo-inositol 3-phosphate(2-) ⇌ myo-inositol + phosphate  (intracellular)
   Genes: Cj0128c
   KEGG R01187

3. 1D-myo-Inositol 4-phosphate phosphohydrolase (MNXR3547_i), EC 3.1.3.25
   H2O + 1D-myo-inositol 4-phosphate(2-) ⇌ myo-inositol + phosphate  (intracellular)
   Genes: Cj0128c
   KEGG R01186

4. 1D-myo-Inositol 1-phosphate phosphohydrolase (MNXR3542_i), EC 3.1.3.25
   H2O + 1D-myo-inositol 1-phosphate(2-) ⇌ myo-inositol + phosphate  (intracellular)
   Genes: Cj0128c
   KEGG R01185